One subsystem of AGORA 1.03 Yokenella regensburgei ATCC 43003, a genome-scale metabolic model of Yokenella regensburgei ATCC 43003: 13 reactions and 11 genes.

reaction | equation | compartment | EC | gene rule | PMID
5-Hydroxy-L-Tryptophan Decarboxy-Lyase | 5-hydroxy-L-tryptophan + proton => carbon dioxide + serotonin(1+) | cytosol | 4.1.1.28 | g.23117.CDS.1011 | -
5-Hydroxykynurenamine Decarboxy-Lyase | 5-hydroxykynurenine + proton => 5-Hydroxykynurenamine + carbon dioxide | cytosol | 4.1.1.28 | g.23117.CDS.1011 | -
Acetyl Coenzyme A C-Acetyltransferase | 2 Acetyl-CoA <=> Acetoacetyl-CoA + Coenzyme A | cytosol | 2.3.1.9 | (g.23117.CDS.3276 or g.23117.CDS.439 or g.23117.CDS.4252) or (g.23117.CDS.1358 or g.23117.CDS.3276 or g.23117.CDS.439 or g.23117.CDS.4252) | -
anthranilate synthase | chorismate + L-glutamine => anthranilate + L-glutamate(1-) + proton + pyruvate | cytosol | 4.1.3.27 | 1002368.3.peg.2952 or 1002368.3.peg.2953 | -
anthranilate phosphoribosyltransferase | anthranilate + 5-Phospho-alpha-D-ribose 1-diphosphate => Diphosphate + N-(5-Phospho-D-ribosyl)anthranilate | cytosol | 2.4.2.18 | 1002368.3.peg.2952 | -
phosphoribosylanthranilate isomerase | N-(5-Phospho-D-ribosyl)anthranilate <=> 1-(2-Carboxyphenylamino)-1-deoxy-D-ribulose 5-phosphate | cytosol | 5.3.1.24 | 1002368.3.peg.2951 | -
indole-3-glycerol-phosphate synthase | 1-(2-Carboxyphenylamino)-1-deoxy-D-ribulose 5-phosphate + proton => C-(3-Indolyl)-glycerol 3-phosphate + carbon dioxide + Water | cytosol | 4.1.1.48 | 1002368.3.peg.2951 | -
tryptophan synthase (indoleglycerol phosphate) | C-(3-Indolyl)-glycerol 3-phosphate + L-serine => Glyceraldehyde 3-phosphate + Water + L-tryptophan | cytosol | 4.2.1.20 | 1002368.3.peg.2949 or 1002368.3.peg.2950 | -
L-Tryptophan Decarboxy-Lyase | proton + L-tryptophan => carbon dioxide + tryptaminium | cytosol | 4.1.1.28 | g.23117.CDS.1011 | -
tryptophan transaminase | 2-Oxoglutarate + L-tryptophan <=> L-glutamate(1-) + Indolepyruvate | cytosol | 2.6.1.27 | 1002368.3.peg.3909 | -
tryptophan synthase (indoleglycerol phosphate) | C-(3-Indolyl)-glycerol 3-phosphate => Glyceraldehyde 3-phosphate + Indole | cytosol | 4.1.2.8, 4.2.1.20 | 1002368.3.peg.2949 or 1002368.3.peg.2950 | -
tryptophan synthase (indole) | Indole + L-serine => Water + L-tryptophan | cytosol | 4.2.1.122, 4.2.1.20 | 1002368.3.peg.2949 or 1002368.3.peg.2950 | -
anthranilate synthase 2 | chorismate + Ammonium => anthranilate + Water + proton + pyruvate | cytosol | 4.1.3.27 | 1002368.3.peg.2952 or 1002368.3.peg.2953 | -

Subsystem: Tryptophan metabolism